Folate Metabolism in an organism or community that the file does not name
Subsystem of GCF_001423985 (apachecolab/GEM-Generation-Pipeline), a genome-scale metabolic model of an organism or community that the file does not name. It holds 14 reactions and 16 genes.
The model file names no subsystems; reactions are grouped by the subsystem or pathway that their identifiers have in BiGG, VMH, KEGG or MetaCyc, so a group may be only a fragment of its pathway.

- 2-Amino-4-hydroxy-6-(erythro-1,2,3-trihydroxypropyl)dihydropteridine triphosphate + 3 H2O → Dihydroneopterin + 2 H+ + 3 Phosphate in the cytosol. Alkaline phosphatase  Dihydroneopterin (EC 3.1.3.1), encoded by WP_056070425.1.
- Folate + NADPH + H+ → 7,8-Dihydrofolate + NADP+ in the cytosol. Folate reductase (EC 1.5.1.3), encoded by WP_056072262.1.
- ATP + Formate + 5,6,7,8-Tetrahydrofolate → 10-Formyltetrahydrofolate + ADP + Phosphate in the cytosol. Formate-tetrahydrofolate ligase (EC 6.3.4.3), encoded by WP_056069561.1.
- H2O + 5,10-Methenyltetrahydrofolate ⇌ 10-Formyltetrahydrofolate + H+ in the cytosol. Methenyltetrahydrofolate cyclohydrolase (EC 1.5.1.15, 3.5.4.9), encoded by WP_056069561.1.
- Glycolaldehyde + H2O + NAD+ → Glycolate + 2 H+ + NADH in the cytosol. Glycolaldehyde dehydrogenase (EC 1.2.1.21), encoded by WP_056065360.1 or WP_056066584.1 or WP_056066919.1 or WP_056071022.1.
- Glycine + NAD+ + 5,6,7,8-Tetrahydrofolate → CO2 + 5,10-Methylenetetrahydrofolate + NADH + Ammonium in the cytosol. Glycine Cleavage System (EC 1.4.4.2, 1.8.1.4, 2.1.2.10), encoded by WP_056068948.1 or (WP_056066537.1 and WP_056068948.1) or (WP_056070867.1 and WP_056073329.1).
- 5,10-Methylenetetrahydrofolate + NADP+ ⇌ 5,10-Methenyltetrahydrofolate + NADPH in the cytosol. Methylenetetrahydrofolate dehydrogenase (NADP) (EC 1.5.1.5), encoded by WP_056069561.1.
- H2O + 5,10-Methenyltetrahydrofolate → 5-Formyltetrahydrofolate + H+ in the cytosol. Tetrahydrofolate aminomethyltransferase (EC 2.1.2.10), encoded by WP_056065956.1.
- 5-Formyltetrahydrofolate + ATP → ADP + 5,10-Methenyltetrahydrofolate + Phosphate in the cytosol. 5 formethyltetrahydrofolate cyclo ligase (EC 6.3.3.2), encoded by WP_056067513.1.
- 5,10-Methylenetetrahydrofolate + NAD+ → 5,10-Methenyltetrahydrofolate + NADH in the cytosol. Methylenetetrahydrofolate dehydrogenase  NAD (EC 1.5.1.15), encoded by WP_056066235.1.
- 2 H+ + 5,10-Methylenetetrahydrofolate + NADH → 5-Methyltetrahydrofolate + NAD+ in the cytosol. 5,10-methylenetetrahydrofolate reductase (NADH) (EC 1.5.1.20), encoded by WP_056072349.1.
- 2 H+ + 5,10-Methylenetetrahydrofolate + NADPH → 5-Methyltetrahydrofolate + NADP+ in the cytosol. 5 10 methylenetetrahydrofolatereductase  NADPH (EC 1.5.1.20), encoded by WP_056072349.1.
- 2 Amino 4 hydroxy 6 hydroxymethyl 7 8 dihydropteridine + ATP → 2 Amino 4 hydroxy 6 hydroxymethyl 7 8 dihydropteridine diphosphate + AMP + H+ in the cytosol. 2-amino-4-hydroxy-6-hydroxymethyldihydropteridine diphosphokinase, no gene assigned.
- 2 Amino 4 hydroxy 6 hydroxymethyl 7 8 dihydropteridine diphosphate + 4-Aminobenzoate → Dihydropteroate + Diphosphate in the cytosol. Dihydropteroate synthase (EC 2.5.1.15), encoded by WP_056066716.1.

Genes: WP_056070425.1, WP_056066716.1, WP_056072262.1, WP_056067513.1, WP_056069561.1, WP_056065360.1, WP_056066584.1, WP_056066919.1, WP_056071022.1, WP_056068948.1, WP_056066537.1, WP_056070867.1, WP_056073329.1, WP_056066235.1, WP_056072349.1, WP_056065956.1